One subsystem of 2702.476 (emmamglass/bacterialvaginosis_interactions), a genome-scale metabolic model of Gardnerella vaginalis: 4 reactions and 11 genes.
The model file names no subsystems; reactions are grouped by the subsystem or pathway that their identifiers have in BiGG, VMH, KEGG or MetaCyc, so a group may be only a fragment of its pathway.
Gene identifiers with a prefix, such as gvh:HMPREF9231_0819, appear to be sequence matches in KEGG and can belong to other species.

- Selenohomocysteine + 5-Methyltetrahydropteroyltri-L-glutamate <-> Selenomethionine + Tetrahydropteroyltri-L-glutamate in the cytosol. 5-methyltetrahydropteroyltri-L-glutamate:L-selenohomocysteine Se-methyltransferase (EC 2.1.1.13, 2.1.1.14), encoded by gvh:HMPREF9231_0819 or daa:AKL17_2636.
- Selenate + ATP <-> PPi + Adenylylselenate in the cytosol. ATP:selenate adenylyltransferase (EC 2.7.7.4), encoded by gak:X907_0578 or azt:TSH58p_03810 or rpe:RPE_1761 or pmob:HG718_01310 or abq:ABAZ39_06030.
- Selenite + 3 NADPH + 4 H+ <-> Selenide + 3 H2O + 3 NADP in the cytosol. Hydrogen selenide:NADP+ oxidoreductase (EC 1.8.1.-, 1.8.1.9), encoded by cmr:Cycma_1744 or tsm:ASU32_13775 or gvg:HMPREF0421_20118 or psyh:D0S48_18060.
- Methylselenic acid + 2 NADPH + 3 H+ <-> Methaneselenol + 2 H2O + 2 NADP in the cytosol. methaneselenol:NADP+ oxidoreductase (EC 1.8.1.9), encoded by cmr:Cycma_1744 or tsm:ASU32_13775 or gvg:HMPREF0421_20118 or psyh:D0S48_18060.

Genes: gvh:HMPREF9231_0819, daa:AKL17_2636, gak:X907_0578, azt:TSH58p_03810, rpe:RPE_1761, pmob:HG718_01310, abq:ABAZ39_06030, cmr:Cycma_1744, tsm:ASU32_13775, gvg:HMPREF0421_20118, psyh:D0S48_18060

Subsystem: Selenocompound metabolism